One subsystem of AGORA2 Staphylococcus aureus M0312, a genome-scale metabolic model of Staphylococcus aureus M0312, version 2.01: 9 reactions and 6 genes.

- H2O + Lactose 6-phosphate <-> 6-Phospho-D-galactose + D-glucose in the cytosol. 6-phospho-beta-galactosidase (EC 3.2.1.85), no gene assigned.
- H2O + Lactose 6-phosphate <-> 6-Phospho-D-galactose + beta D-glucose in the cytosol. 6-phospho-beta-galactosidase (EC 3.2.1.85), encoded by B961_RS12980.
- 6-Phospho-D-galactose <-> D-Tagatose 6-phosphate in the cytosol. galactose-6-phosphate isomerase (EC 5.3.1.26), no gene assigned.
- Galactitol 1-phosphate + NAD+ <-> H+ + NADH + D-Tagatose 6-phosphate in the cytosol. Galactitol-1-phosphate dehydrogenase (EC 1.1.1.251), encoded by B961_RS16990.
- ATP + D-Galactose -> ADP + D-galactopyranose 1-phosphate + H+ in the cytosol. Galactokinase (EC 2.7.1.6), no gene assigned.
- D-galactopyranose 1-phosphate + UDPglucose <-> D-Glucose 1-phosphate + UDP-D-galactose(2-) in the cytosol. UDPglucose-Hexose-1-Phosphate Uridylyltransferase (EC 2.7.7.12), no gene assigned.
- D-Glucose 1-phosphate + H+ + UTP <-> Diphosphate + UDPglucose in the cytosol. UTP-Glucose-1-Phosphate Uridylyltransferase (EC 2.7.7.9), encoded by B961_RS14665.
- UDPglucose <-> UDP-D-galactose(2-) in the cytosol. UDPglucose 4-Epimerase (EC 5.1.3.2), encoded by B961_RS16570 or B961_RS16385.
- D-Tagatose 1,6-biphosphate <-> Dihydroxyacetone phosphate + Glyceraldehyde 3-phosphate in the cytosol. Tagatose-bisphosphate aldolase (EC 4.1.2.40), encoded by B961_RS12995.

Genes: B961_RS12980, B961_RS14665, B961_RS16990, B961_RS12995, B961_RS16570, B961_RS16385

Subsystem: Galactose metabolism